# DNA replication - Lysinibacillus sp. PLM2
KEGG pathway lyp03030
Organism: Lysinibacillus sp. PLM2 (Prokaryotes > Bacteria > Bacilli > Lysinibacillus)
Derived from the reference map by orthology, which does not show that the pathway is active here.
Class: Genetic Information Processing > Replication and repair

Genes
- MTP04_21180: hypothetical protein [K02342; EC 2.7.7.7]
- dnaE (MTP04_27150): DNA polymerase III subunit alpha [K02337; EC 2.7.7.7]
- polC (MTP04_13080): DNA polymerase III PolC-type [K03763; EC 2.7.7.7]
- dnaX (MTP04_00300): DNA polymerase III subunit gamma/tau [K02343; EC 2.7.7.7]
- holB (MTP04_00390): DNA polymerase III subunit delta' [K02341; EC 2.7.7.7]
- yqeN (MTP04_24870): hypothetical protein [K02340; EC 2.7.7.7]
- MTP04_00020: DNA polymerase III subunit beta [K02338; EC 2.7.7.7]
- dnaC (MTP04_39170): replicative DNA helicase [K02314; EC 5.6.2.3]
- dnaG (MTP04_23810): DNA primase [K02316; EC 2.7.7.101]
- ssb1 (MTP04_02410): single-stranded DNA-binding protein 1 [K03111]
- ssb (MTP04_39280): single-stranded DNA-binding protein [K03111]
- rnhA (MTP04_15810): ribonuclease H [K03469; EC 3.1.26.4]
- MTP04_19220: hypothetical protein [K03469; EC 3.1.26.4]
- rnhB (MTP04_12510): ribonuclease HII [K03470; EC 3.1.26.4]
- rnhC (MTP04_26570): ribonuclease HIII [K03471; EC 3.1.26.4]
- polA (MTP04_26980): DNA polymerase I [K02335; EC 2.7.7.7]
- ligA (MTP04_33970): DNA ligase [K01972; EC 6.5.1.2]
